# Cardiolipin Biosynthesis CL(i-15:0/i-16:0/i-18:0/i-21:0) (PW604549)

Organism: Bos taurus
Category: Metabolic
Propagated by homology from PW466186

## Description
Cardiolipin (CL) is an important component of the inner mitochondrial membrane where it constitutes about 20% of the total lipid composition. It is essential for the optimal function of numerous enzymes that are involved in mitochondrial energy metabolism (Wikipedia). Cardiolipin biosynthesis occurs mainly in the mitochondria, but there also exists an alternative synthesis route for CDP-diacylglycerol that takes place in the endoplasmic reticulum. This second route may supplement this pathway. All membrane-localized enzymes are coloured dark green in the image. First, dihydroxyacetone phosphate (or glycerone phosphate) from glycolysis is used by the cytosolic enzyme glycerol-3-phosphate dehydrogenase [NAD(+)] to synthesize sn-glycerol 3-phosphate. Second, the mitochondrial outer membrane enzyme glycerol-3-phosphate acyltransferase esterifies an acyl-group to the sn-1 position of sn-glycerol 3-phosphate to form 1-acyl-sn-glycerol 3-phosphate (lysophosphatidic acid or LPA). Third, the enzyme 1-acyl-sn-glycerol-3-phosphate acyltransferase converts LPA into phosphatidic acid (PA or 1,2-diacyl-sn-glycerol 3-phosphate) by esterifying an acyl-group to the sn-2 position of the glycerol backbone. PA is then transferred to the inner mitochondrial membrane to continue cardiolipin synthesis. Fourth, magnesium-dependent phosphatidate cytidylyltransferase catalyzes the conversion of PA into CDP-diacylglycerol. Fifth, CDP-diacylglycerol--glycerol-3-phosphate 3-phosphatidyltransferase synthesizes phosphatidylglycerophosphate (PGP). Sixth, phosphatidylglycerophosphatase and protein-tyrosine phosphatase dephosphorylates PGP to form phosphatidylglycerol (PG). Last, cardiolipin synthase catalyzes the synthesis of cardiolipin by transferring a phosphatidyl group from a second CDP-diacylglycerol to PG. It requires a divalent metal cation cofactor.

## Reactions among these elements
1. Dihydroxyacetone phosphate + NADH => Glycerol 3-phosphate + NAD; enzyme: Glycerol-3-phosphate dehydrogenase [NAD(+)], cytoplasmic (GPD1)
2. Isopentadecanoyl-CoA + Glycerol 3-phosphate => Coenzyme A + LysoPA(i-15:0/0:0); enzyme: Glycerol-3-phosphate acyltransferase

## Proteins
Glycerol-3-phosphate dehydrogenase [NAD(+)], cytoplasmic (GPD1, Q5EA88); Glycerol-3-phosphate dehydrogenase [NAD(+)], cytoplasmic (GPD1, Q2HJE6); Phosphatidate cytidylyltransferase 2 (CDS2, A0JNC1); CDP-diacylglycerol--glycerol-3-phosphate 3-phosphatidyltransferase, mitochondrial (PGS1, Q2KJ28); Glycerol-3-phosphate acyltransferase; 1-Acyl-sn-glycerol-3-phosphate acyltransferase epsilon; Phosphatidylglycerophosphatase and protein-tyrosine phosphatase 1; Cardiolipin synthase

## Genes in the diagram
GPAM, AGPAT4, PTPMT1, CRLS1

## Metabolites
CDP-DG(i-15:0/i-16:0); CDP-DG(i-18:0/i-21:0); Coenzyme A; Cytidine monophosphate; Cytidine triphosphate; Dihydroxyacetone phosphate; Glycerol 3-phosphate; Hydrogen Ion; Isohexadecanoyl-CoA; Isopentadecanoyl-CoA; LysoPA(i-15:0/0:0); NAD; NADH; PG(16:0/16:0); Phosphate; Pyrophosphate; Water